Reactions with no subsystem in Lacticaseibacillus rhamnosus (part 1 of 2)
Subsystem of Lactobacillus rhamnosus strain ASCC 1521 (Tjmoutinho/Lactobacillus), a genome-scale metabolic model of Lacticaseibacillus rhamnosus. It holds 296 reactions and 221 genes.

reaction | equation | compartment | EC | gene rule | PMID
N-Acyl-L-aspartate amidohydrolase | H2O + N-Acyl-L-aspartate ⇌ L-Aspartate + Carboxylic acid | cytosol | 3.5.1.15 | 47715_._211_._peg_._1596 or 47715_._211_._peg_._1597 | -
aminopeptidase | H2O + gly-asp-L ⇌ Glycine + L-Aspartate | cytosol | 3.4.13.18 | 47715_._211_._peg_._1559 or (47715_._211_._peg_._1006 or 47715_._211_._peg_._2747) | -
Gly-Phe aminopeptidase | H2O + Gly-Phe ⇌ Glycine + L-Phenylalanine | cytosol | 3.4.11.2 | 47715_._211_._peg_._1559 or (47715_._211_._peg_._1006 or 47715_._211_._peg_._2747) | -
aminopeptidase | H2O + L-alanylglycine ⇌ Glycine + L-Alanine | cytosol | 3.4.13.18 | 47715_._211_._peg_._1559 or (47715_._211_._peg_._1006 or 47715_._211_._peg_._2747) | -
Gly-Try aminopeptidase | H2O + Gly-Tyr ⇌ Glycine + L-Tyrosine | cytosol | 3.4.11.2 | 47715_._211_._peg_._1559 or (47715_._211_._peg_._1006 or 47715_._211_._peg_._2747) | -
aminopeptidase | H2O + Gly-Gln ⇌ Glycine + L-Glutamine | cytosol | 3.4.13.18 | 47715_._211_._peg_._1559 or (47715_._211_._peg_._1006 or 47715_._211_._peg_._2747) | -
Gly-Cys aminopeptidase | H2O + Gly-Cys ⇌ Glycine + L-Cysteine | cytosol | 3.4.11.2 | 47715_._211_._peg_._1559 or (47715_._211_._peg_._1006 or 47715_._211_._peg_._2747) | -
methionyl aminopeptidase | H2O + gly-glu-L ⇌ L-Glutamate + Glycine | cytosol | - | 47715_._211_._peg_._1559 or (47715_._211_._peg_._1006 or 47715_._211_._peg_._2747) | -
10-Formyltetrahydrofolate:L-glutamate ligase (ADP-forming) | ATP + L-Glutamate + 10-Formyltetrahydrofolate → ADP + Phosphate + H+ + 10-Formyl-THF-L-glutamate | cytosol | 6.3.2.12, 6.3.2.17 | 47715_._211_._peg_._2442 and 47715_._211_._peg_._2442 | -
methionyl aminopeptidase | H2O + ala-L-glu-L ⇌ L-Glutamate + L-Alanine | cytosol | - | 47715_._211_._peg_._1559 or (47715_._211_._peg_._1006 or 47715_._211_._peg_._2747) | -
4-Hydroxy-L-glutamate:2-oxoglutarate aminotransferase | 2-Oxoglutarate + 4-Hydroxy-L-glutamate ⇌ L-Glutamate + 4-Hydroxy-2-oxoglutarate | cytosol | 2.6.1.23 | 47715_._211_._peg_._1286 or 47715_._211_._peg_._2746 | -
ATP:L-glutamate 1-phosphotransferase | ATP + L-Glutamate + H+ ⇌ ADP + L-Glutamyl 1-phosphate | cytosol | 2.7.2.13 | 47715_._211_._peg_._1417 | -
GramPositiveBiomass auto biomass | 41.2914 ATP + 0.00793966 NAD + 0.00793966 NADP + 0.00793966 CoA + 0.00793966 FAD + 0.00793966 Pyridoxal phosphate + 0.00793966 S-Adenosyl-L-methionine + 0.261005 L-Glutamate + 0.00793966 Heme + 0.00793966 Mn2+ + 0.409331 Glycine + 0.00793966 Zn2+ + 0.267561 L-Alanine + 0.0424026 GTP + 0.323695 L-Lysine + 0.148326 L-Aspartate + 0.00793966 GSH + 0.00793966 Sulfate + 0.193398 L-Arginine + 0.0261242 CTP + 0.261005 L-Glutamine + 0.216753 L-Serine + 0.00793966 TPP + 0.00793966 Cu2+ + 0.113498 L-Methionine + 0.0282247 UTP + 0.00793966 Ca2+ + 0.0544956 L-Tryptophan + 0.176189 L-Phenylalanine + 41.257 H+ + 0.11104 L-Tyrosine + 0.056954 L-Cysteine + 0.00793966 Tetrahydrofolate + 0.00793966 Cl- + 0.34746 L-Leucine + 0.0143348 dATP + 0.00793966 Putrescine + 0.0819482 L-Histidine + 0.161028 L-Proline + 0.148326 L-Asparagine + 0.00793966 Co2+ + 0.307716 L-Valine + 0.186842 L-Threonine + 0.00793966 Calomide + 0.00793966 10-Formyltetrahydrofolate + 0.00793966 K+ + 0.00793966 Riboflavin + 0.0125396 dGTP + 0.00793966 Mg + 0.00793966 Spermidine + 0.270429 L-Isoleucine + 0.00793966 5-Methyltetrahydrofolate + 0.0125396 dCTP + 0.0143348 TTP + 0.00793966 Siroheme + 0.00180606 Bactoprenyl diphosphate + 0.00793966 Fe2+ + 0.00793966 fe3 + 0.00180606 tcam + 0.00793966 ACP + 0.00793966 2-Demethylmenaquinone 8 + 0.00793966 Menaquinone 8 + 0.00858713 phosphatidylethanolamine dioctadecanoyl + 0.00858713 Phosphatidylglycerol dioctadecanoyl + 0.00793966 Ubiquinone-8 + 0.00180606 Peptidoglycan polymer (n subunits) + 0.00180606 glycerol teichoic acid (n=45), linked, unsubstituted + 0.00180606 glycerol teichoic acid (n=45), linked, D-ala substituted + 0.00180606 glycerol teichoic acid (n=45), linked, glucose substituted + 0.00858713 Diisoheptadecanoylphosphatidylethanolamine + 0.00858713 Dianteisoheptadecanoylphosphatidylethanolamine + 0.00858713 Diisoheptadecanoylphosphatidylglycerol + 0.00858713 Dianteisoheptadecanoylphosphatidylglycerol + 0.00180606 Stearoyllipoteichoic acid (n=24), linked, unsubstituted + 0.00180606 Isoheptadecanoyllipoteichoic acid (n=24), linked, unsubstituted + 0.00180606 Anteisoheptadecanoyllipoteichoic acid (n=24), linked, unsubstituted + 0.00180606 Stearoyllipoteichoic acid (n=24), linked, glucose substituted + 0.00180606 Isoheptadecanoyllipoteichoic acid (n=24), linked, glucose substituted + 0.00180606 Anteisoheptadecanoyllipoteichoic acid (n=24), linked, glucose substituted + 0.00180606 Stearoyllipoteichoic acid (n=24), linked, N-acetyl-D-glucosamine + 0.00180606 Isoheptadecanoyllipoteichoic acid (n=24), linked, N-acetyl-D-glucosamine + 0.00180606 Anteisoheptadecanoyllipoteichoic acid (n=24), linked, N-acetyl-D-glucosamine + 0.00180606 Stearoyllipoteichoic acid (n=24), linked, D-alanine substituted + 0.00180606 Isoheptadecanoyllipoteichoic acid (n=24), linked, D-alanine substituted + 0.00180606 Anteisoheptadecanoyllipoteichoic acid (n=24), linked, D-alanine substituted + 0.00858713 Stearoylcardiolipin (B. subtilis) + 0.00858713 Isoheptadecanoylcardiolipin (B. subtilis) + 0.00858713 Anteisoheptadecanoylcardiolipin (B. subtilis) + Protein biosynthesis + DNA replication + RNA transcription → 45.354 H2O + 41.257 ADP + 41.2491 Phosphate + 0.184895 PPi + 0.00793966 Dimethylbenzimidazole + 0.00793966 Cobinamide + Biomass + 0.00793966 apo-ACP + 0.00722423 Peptidoglycan polymer (n-1 subunits) | cytosol | - | - | -
Peptidoglycan subunit synthesis | Undecaprenyl-diphospho-N-acetylmuramoyl--N-acetylglucosamine-L-ala-D-glu-meso-2-6-diaminopimeloyl-D-ala-D-ala + Peptidoglycan polymer (n-1 subunits) ⇌ Bactoprenyl diphosphate + Peptidoglycan polymer (n subunits) | cytosol | - | 47715_._211_._peg_._1102 or 47715_._211_._peg_._1281 or 47715_._211_._peg_._2265 | -
Teichoic acid (unsubstituted) export | Prenol-45n teichoic acid + Peptidoglycan polymer (n-1 subunits) → H+ + Undecaprenylphosphate + glycerol teichoic acid (n=45), linked, unsubstituted | cytosol | 3.6.3.40 | - | -
Teichoic acid (glucose substituted) export | Prenol-45n teichoic acid-glucose substituted + Peptidoglycan polymer (n-1 subunits) → H+ + Undecaprenylphosphate + glycerol teichoic acid (n=45), linked, glucose substituted | cytosol | 3.6.3.40 | - | -
Teichoic acid (D-alanine substituted) export | Prenol-45n teichoic acid-alanine substituted + Peptidoglycan polymer (n-1 subunits) → H+ + Undecaprenylphosphate + glycerol teichoic acid (n=45), linked, D-ala substituted | cytosol | 3.6.3.40 | - | -
methionyl aminopeptidase | H2O + ala-L-Thr-L ⇌ L-Alanine + L-Threonine | cytosol | - | 47715_._211_._peg_._1559 or (47715_._211_._peg_._1006 or 47715_._211_._peg_._2747) | -
aminopeptidase | H2O + Ala-Gln ⇌ L-Alanine + L-Glutamine | cytosol | 3.4.13.18 | 47715_._211_._peg_._1559 or (47715_._211_._peg_._1006 or 47715_._211_._peg_._2747) | -
aminopeptidase | H2O + ala-L-asp-L ⇌ L-Alanine + L-Aspartate | cytosol | 3.4.13.18 | 47715_._211_._peg_._1559 or (47715_._211_._peg_._1006 or 47715_._211_._peg_._2747) | -
aminopeptidase | H2O + Ala-His ⇌ L-Alanine + L-Histidine | cytosol | 3.4.13.18 | 47715_._211_._peg_._1559 or (47715_._211_._peg_._1006 or 47715_._211_._peg_._2747) | -
methionyl aminopeptidase | H2O + H+ + met-L-ala-L ⇌ L-Alanine + L-Methionine | cytosol | - | 47715_._211_._peg_._1559 or (47715_._211_._peg_._1006 or 47715_._211_._peg_._2747) | -
aminopeptidase | H2O + Gly-Met ⇌ Glycine + L-Methionine | cytosol | 3.4.13.18 | 47715_._211_._peg_._1559 or (47715_._211_._peg_._1006 or 47715_._211_._peg_._2747) | -
Gly-Leu aminopeptidase | H2O + Gly-Leu ⇌ Glycine + L-Leucine | cytosol | 3.4.11.2 | 47715_._211_._peg_._1559 or (47715_._211_._peg_._1006 or 47715_._211_._peg_._2747) | -
Glycodeoxycholate amidohydrolase | H2O + Glycodeoxycholate ⇌ Glycine + Deoxycholate | cytosol | 3.5.1.24 | 47715_._211_._peg_._2779 | -
methionyl aminopeptidase | H2O + gly-asn-L ⇌ Glycine + L-Asparagine | cytosol | - | 47715_._211_._peg_._1559 or (47715_._211_._peg_._1006 or 47715_._211_._peg_._2747) | -
Taurodeoxycholate amidohydrolase | H2O + Taurodeoxycholate ⇌ Taurine + Deoxycholate | cytosol | 3.5.1.24 | 47715_._211_._peg_._2779 | -
N(alpha)-Benzyloxycarbonyl-L-leucine urethanehydrolase | H2O + H+ + N(alpha)-Benzyloxycarbonyl-L-leucine ⇌ CO2 + L-Leucine + Phenylcarbinol | cytosol | 3.5.1.64 | 47715_._211_._peg_._911 | -
L-Histidinol:NAD+ oxidoreductase | H2O + 2 NAD + L-Histidinol ⇌ 2 NADH + 3 H+ + L-Histidine | cytosol | 1.1.1.23 | 47715_._211_._peg_._1234 | -
thiazole phosphate synthesis | ATP + L-Tyrosine + L-Cysteine + 1-deoxy-D-xylulose5-phosphate → H2O + CO2 + PPi + AMP + L-Alanine + 2 H+ + 4-Methyl-5--2-phosphoethyl-thiazole + 4-Hydroxy-benzylalcohol | cytosol | - | 47715_._211_._peg_._2481 | -
O-Acylcarnitine acylhydrolase | H2O + O-Acylcarnitine ⇌ Carboxylic acid + H+ + Carnitine | cytosol | 3.1.1.28 | 47715_._211_._peg_._1345 | -
Acyl-CoA hydrolase | H2O + Acyl-CoA ⇌ CoA + Carboxylic acid + 2 H+ | cytosol | 3.1.2.18, 3.1.2.19, 3.1.2.20 | 47715_._211_._peg_._1867 | -
palmitoyl-lipoteichoic acid synthesis (n=24), linked, glucose substituted | 24 UDP-glucose + Palmitoyllipoteichoic acid (n=24), linked, unsubstituted ⇌ 24 UDP + Palmitoyllipoteichoic acid (n=24), linked, glucose substituted | cytosol | 2.4.1.52 | 47715_._211_._peg_._2610 or 47715_._211_._peg_._2611 or 47715_._211_._peg_._2743 or 47715_._211_._peg_._2744 or 47715_._211_._peg_._902 or 47715_._211_._peg_._903 | -
FACOAL160(ISO) | ATP + CoA + fa6 → PPi + AMP + fa6coa | cytosol | 6.2.1.3 | 47715_._211_._peg_._795 | -
14-methyl-pentadecanoyl-ACP:[acyl-carrier-protein] transferase | CoA + 2 H+ + 14-methyl-pentadecanoyl-ACP ⇌ fa6coa + ACP | cytosol | 2.3.1.0 | 47715_._211_._peg_._2016 | -
[Acyl-carrier-protein] acetyltransferase | CoA + Myristoyl-ACP ⇌ Myristoyl-CoA + ACP | cytosol | - | 47715_._211_._peg_._2016 | -
stearyl-ACP:[acyl-carrier-protein] transferase | CoA + H+ + Octodecanoyl-ACP ⇌ strcoa + ACP | cytosol | 2.3.1.3 | 47715_._211_._peg_._2016 | -
13-methyl-tetra-decanoyl-ACP:[acyl-carrier-protein] transferase | CoA + 2 H+ + 13-methyl-tetra-decanoyl-ACP ⇌ fa3coa + ACP | cytosol | 2.3.1.0 | 47715_._211_._peg_._2016 | -
2-methylbutanoyl-CoA:[acyl-carrier-protein] transferase | 2-Methylbutyryl-CoA + ACP ⇌ CoA + H+ + 2-methylbutyryl-ACP | cytosol | 2.3.1.0 | 47715_._211_._peg_._2016 | -
4-methyl-3-oxo-hexanoyl-ACP:malonyl-[acyl-carrier-protein] C-acyltransferase (decarboxylating) | Malonyl-acyl-carrierprotein- + 2-methylbutyryl-ACP → CO2 + ACP + 4-methyl-3-oxo-hexanoyl-ACP | cytosol | 2.3.1.0 | 47715_._211_._peg_._2014 and 47715_._211_._peg_._2019 | -
2-methylpropionyl-CoA:[acyl-carrier-protein] transferase | Isobutyryl-CoA + ACP ⇌ CoA + H+ + isobutyryl-ACP | cytosol | 2.3.1.0 | 47715_._211_._peg_._2016 | -
2-methylpropionyl-ACP:malonyl-[acyl-carrier-protein] C-acyltransferase (decarboxylating) | Malonyl-acyl-carrierprotein- + isobutyryl-ACP → CO2 + ACP + 4-methyl-3-oxo-pentanoyl-ACP | cytosol | 2.3.1.0 | 47715_._211_._peg_._2014 and 47715_._211_._peg_._2019 | -
14-methyl-hexa-decanoyl-ACP:[acyl-carrier-protein] transferase | CoA + 2 H+ + 14-methyl-hexa-decanoyl-ACP ⇌ fa12coa + ACP | cytosol | 2.3.1.0 | 47715_._211_._peg_._2016 | -
anteisoheptadecanoyl-glycerol-3-phosphate O-acyltransferase | Glycerol-3-phosphate + fa12coa → CoA + 1-anteisoheptadecanoyl-sn-glycerol 3-phosphate | cytosol | 2.3.1.15 | - | -
anteisoheptadecanoyl-1-acylglycerol-3-phosphate O-acyltransferase | fa12coa + 1-anteisoheptadecanoyl-sn-glycerol 3-phosphate → CoA + H+ + 1,2-dianteisoheptadecanoyl-sn-glycerol 3-phosphate | cytosol | 2.3.1.51 | - | -
anteisoheptadecanoyl-Diacylglycerol kinase | ATP + 1,2-Dianteisoheptadecanoyl-sn-glycerol ⇌ ADP + 1,2-dianteisoheptadecanoyl-sn-glycerol 3-phosphate | cytosol | 2.7.1.107 | 47715_._211_._peg_._869 | -
anteisoheptadecanoyl-phosphatidate cytidylyltransferase | CTP + 1,2-dianteisoheptadecanoyl-sn-glycerol 3-phosphate ⇌ PPi + H+ + CDP-1,2-dianteisoheptadecanoylglycerol | cytosol | 2.7.7.41 | 47715_._211_._peg_._939 | -
anteisoheptadecanoyl-CDPdiacylglycerol:sn-glycerol-3-phosphate 3-phosphatidyltransferase | Glycerol-3-phosphate + CDP-1,2-dianteisoheptadecanoylglycerol ⇌ CMP + Dianteisoheptadecanoylphosphatidylglycerophosphate | cytosol | 2.7.8.5 | 47715_._211_._peg_._1361 | -
anteisoheptadecanoyl-Phosphatidylglycerophosphate phosphohydrolase | H2O + Dianteisoheptadecanoylphosphatidylglycerophosphate → Phosphate + H+ + Dianteisoheptadecanoylphosphatidylglycerol | cytosol | 3.1.3.27 | - | -
anteisoheptadecanoyl-cardiolipin synthase | 2 Dianteisoheptadecanoylphosphatidylglycerol → Glycerol + Anteisoheptadecanoylcardiolipin (B. subtilis) | cytosol | - | - | -
Glycerophosphodiester phosphodiesterase (Glycerophosphoglycerol) | H2O + Glycerophosphoglycerol ⇌ H+ + Glycerol-3-phosphate + Glycerol | cytosol | 3.1.4.46 | 47715_._211_._peg_._1109 or 47715_._211_._peg_._1599 or 47715_._211_._peg_._2270 | -
isopentadecanoyl-CDPdiacylglycerol:sn-glycerol-3-phosphate 3-phosphatidyltransferase | Glycerol-3-phosphate + CDP-1,2-diisopentadecanoylglycerol ⇌ CMP + Diisopentadecanoylphosphatidylglycerophosphate | cytosol | 2.7.8.5 | 47715_._211_._peg_._1361 | -
anteisopentadecanoyl-CDPdiacylglycerol:sn-glycerol-3-phosphate 3-phosphatidyltransferase | Glycerol-3-phosphate + CDP-1,2-dianteisopentadecanoylglycerol ⇌ CMP + Dianteisopentadecanoylphosphatidylglycerophosphate | cytosol | 2.7.8.5 | 47715_._211_._peg_._1361 | -
Phosphatidylglycerol synthase (n-C16:0) | Glycerol-3-phosphate + CDP-1,2-dihexadecanoylglycerol ⇌ CMP + Phosphatidylglycerophosphate dihexadecanoyl | cytosol | 2.7.8.5 | 47715_._211_._peg_._1361 | -
Phosphatidylglycerol synthase (n-C18:1) | Glycerol-3-phosphate + CDP-1,2-dioctadec-11-enoylglycerol ⇌ CMP + Phosphatidylglycerophosphate dioctadec-11-enoyl | cytosol | 2.7.8.5 | 47715_._211_._peg_._1361 | -
isohexadecanoyl-CDPdiacylglycerol:sn-glycerol-3-phosphate 3-phosphatidyltransferase | Glycerol-3-phosphate + CDP-1,2-diisohexadecanoylglycerol ⇌ CMP + Diisohexadecanoylphosphatidylglycerophosphate | cytosol | 2.7.8.5 | 47715_._211_._peg_._1361 | -
glycerol-3-phosphate dehydrogenase (menaquinone-8) | Glycerol-3-phosphate + Menaquinone 8 → Glycerone-phosphate + Menaquinol 8 | cytosol | 1.1.99.5 | 47715_._211_._peg_._364 | -
Phosphatidylglycerol synthase (n-C18:0) | Glycerol-3-phosphate + CDP-1,2-dioctadecanoylglycerol ⇌ CMP + Phosphatidylglycerophosphate dioctadecanoyl | cytosol | 2.7.8.5 | 47715_._211_._peg_._1361 | -
Phosphatidylglycerol synthase (n-C14:1) | Glycerol-3-phosphate + CDP-1,2-ditetradec-7-enoylglycerol ⇌ CMP + Phosphatidylglycerophosphate ditetradec-7-enoyl | cytosol | 2.7.8.5 | 47715_._211_._peg_._1361 | -
Phosphatidylglycerol synthase (n-C14:0) | Glycerol-3-phosphate + CDP-1,2-ditetradecanoylglycerol ⇌ CMP + Phosphatidylglycerophosphate ditetradecanoyl | cytosol | 2.7.8.5 | 47715_._211_._peg_._1361 | -
isoheptadecanoyl-CDPdiacylglycerol:sn-glycerol-3-phosphate 3-phosphatidyltransferase | Glycerol-3-phosphate + CDP-1,2-diisoheptadecanoylglycerol ⇌ CMP + Diisoheptadecanoylphosphatidylglycerophosphate | cytosol | 2.7.8.5 | 47715_._211_._peg_._1361 | -
isoheptadecanoyl-Phosphatidylglycerophosphate phosphohydrolase | H2O + Diisoheptadecanoylphosphatidylglycerophosphate → Phosphate + H+ + Diisoheptadecanoylphosphatidylglycerol | cytosol | 3.1.3.27 | - | -
isoheptadecanoyl-cardiolipin synthase | 2 Diisoheptadecanoylphosphatidylglycerol → Glycerol + Isoheptadecanoylcardiolipin (B. subtilis) | cytosol | - | - | -
isotetradecanoyl-CDPdiacylglycerol:sn-glycerol-3-phosphate 3-phosphatidyltransferase | Glycerol-3-phosphate + CDP-1,2-diisotetradecanoylglycerol ⇌ CMP + Diisotetradecanoylphosphatidylglycerophosphate | cytosol | 2.7.8.5 | 47715_._211_._peg_._1361 | -
Phosphatidylglycerol synthase (n-C12:0) | Glycerol-3-phosphate + CDP-1,2-didodecanoylglycerol ⇌ CMP + Phosphatidylglycerophosphate didodecanoyl | cytosol | 2.7.8.5 | 47715_._211_._peg_._1361 | -
Phosphatidylglycerol synthase (n-C16:1) | Glycerol-3-phosphate + CDP-1,2-dihexadec-9-enoylglycerol ⇌ CMP + Phosphatidylglycerophosphate dihexadec-9-enoyl | cytosol | 2.7.8.5 | 47715_._211_._peg_._1361 | -
Lysophospholipase L2 (2-acylglycerophosphotidate, n-C18:0) | 2 H+ + Glycerol-3-phosphate + ocdca → H2O + 2-octadecanoyl-sn-glycerol 3-phosphate | cytosol | 3.1.1.5 | - | -
Phospholipase A1 (phosphatidate, n-C18:0) (periplasm) | H+ + ocdca + 2-octadecanoyl-sn-glycerol 3-phosphate → H2O + 1,2-dioctadecanoyl-sn-glycerol 3-phosphate | cytosol | 3.1.1.32 | - | -
CDP-diacylglycerol synthetase (n-C18:0) | CTP + 1,2-dioctadecanoyl-sn-glycerol 3-phosphate ⇌ PPi + H+ + CDP-1,2-dioctadecanoylglycerol | cytosol | 2.7.7.41 | 47715_._211_._peg_._939 | -
diacylglycerol kinase (n-C18:0) | ATP + 1,2-Diacyl-sn-glycerol dioctadecanoyl ⇌ ADP + 1,2-dioctadecanoyl-sn-glycerol 3-phosphate | cytosol | 2.7.1.107 | 47715_._211_._peg_._869 | -
isoheptadecanoyl-glycerol-3-phosphate O-acyltransferase | Glycerol-3-phosphate + fa11coa → CoA + 1-isoheptadecanoyl-sn-glycerol 3-phosphate | cytosol | 2.3.1.15 | - | -
isoheptadecanoyl-1-acylglycerol-3-phosphate O-acyltransferase | fa11coa + 1-isoheptadecanoyl-sn-glycerol 3-phosphate → CoA + H+ + 1,2-diisoheptadecanoyl-sn-glycerol 3-phosphate | cytosol | 2.3.1.51 | - | -
isoheptadecanoyl-Diacylglycerol kinase | ATP + 1,2-Diisoheptadecanoyl-sn-glycerol ⇌ ADP + 1,2-diisoheptadecanoyl-sn-glycerol 3-phosphate | cytosol | 2.7.1.107 | 47715_._211_._peg_._869 | -
isoheptadecanoyl-phosphatidate cytidylyltransferase | CTP + 1,2-diisoheptadecanoyl-sn-glycerol 3-phosphate ⇌ PPi + H+ + CDP-1,2-diisoheptadecanoylglycerol | cytosol | 2.7.7.41 | 47715_._211_._peg_._939 | -
isoheptadecanoyl-CDPdiacylglycerol-serine O-phosphatidyltransferase | L-Serine + CDP-1,2-diisoheptadecanoylglycerol → CMP + 2 H+ + Diisoheptadecanoylphosphatidylserine | cytosol | 2.7.8.8 | - | -
isoheptadecanoyl-phosphatidylserine decarboxylase | 2 H+ + Diisoheptadecanoylphosphatidylserine → CO2 + Diisoheptadecanoylphosphatidylethanolamine | cytosol | 4.1.1.65 | - | -
anteisoheptadecanoyl-CDPdiacylglycerol-serine O-phosphatidyltransferase | L-Serine + CDP-1,2-dianteisoheptadecanoylglycerol → CMP + 2 H+ + Dianteisoheptadecanoylphosphatidylserine | cytosol | 2.7.8.8 | - | -
anteisoheptadecanoyl-phosphatidylserine decarboxylase | 2 H+ + Dianteisoheptadecanoylphosphatidylserine → CO2 + Dianteisoheptadecanoylphosphatidylethanolamine | cytosol | 4.1.1.65 | - | -
12-methyl-tetra-decanoyl-ACP:[acyl-carrier-protein] transferase | CoA + 2 H+ + 12-methyl-tetra-decanoyl-ACP ⇌ fa4coa + ACP | cytosol | 2.3.1.0 | 47715_._211_._peg_._2016 | -
12-methyl-tridecanoyl-ACP:[acyl-carrier-protein] transferase | CoA + 2 H+ + 12-methyl-tridecanoyl-ACP ⇌ fa1coa + ACP | cytosol | 2.3.1.0 | 47715_._211_._peg_._2016 | -
15-methyl-hexa-decanoyl-ACP:[acyl-carrier-protein] transferase | CoA + 2 H+ + 15-methyl-hexa-decanoyl-ACP ⇌ fa11coa + ACP | cytosol | 2.3.1.0 | 47715_._211_._peg_._2016 | -
3-methylbutanoyl-CoA:[acyl-carrier-protein] transferase | Isovaleryl-CoA + ACP ⇌ CoA + H+ + isovaleryl-ACP | cytosol | 2.3.1.0 | 47715_._211_._peg_._2016 | -
3-methylbutanoyl-ACP:malonyl-[acyl-carrier-protein] C-acyltransferase (decarboxylating) | Malonyl-acyl-carrierprotein- + isovaleryl-ACP → CO2 + ACP + 5-methyl-3-oxo-hexanoyl-ACP | cytosol | 2.3.1.0 | 47715_._211_._peg_._2014 and 47715_._211_._peg_._2019 | -
5-methyl-3-oxo-hexanoyl-ACP:NADP+ oxidoreductase | NADPH + H+ + 5-methyl-3-oxo-hexanoyl-ACP → NADP + 5-methyl-3-hydroxy-hexanoyl-ACP | cytosol | 1.1.1.0 | - | -
5-methyl-3-hydroxy-hexanoyl-ACP hydro-lyase | 5-methyl-3-hydroxy-hexanoyl-ACP → H2O + 5-methyl-trans-hex-2-enoyl-ACP | cytosol | 4.2.1.0 | - | -
5-methyl-trans-hex-2-enoyl-ACP:NADP+ oxidoreductase (A-specific) | NADPH + H+ + 5-methyl-trans-hex-2-enoyl-ACP → NADP + 5-methyl-hexanoyl-ACP | cytosol | 1.3.1.0 | - | -
5-methyl-hexanoyl-ACP:malonyl-[acyl-carrier-protein] C-acyltransferase (decarboxylating) | Malonyl-acyl-carrierprotein- + 5-methyl-hexanoyl-ACP → CO2 + ACP + 7-methyl-3-oxo-octanoyl-ACP | cytosol | 2.3.1.0 | 47715_._211_._peg_._2014 and 47715_._211_._peg_._2019 | -
7-methyl-3-oxo-octanoyl-ACP:NADP+ oxidoreductase | NADPH + H+ + 7-methyl-3-oxo-octanoyl-ACP → NADP + 7-methyl-3-hydroxy-octanoyl-ACP | cytosol | 1.1.1.0 | - | -
7-methyl-3-hydroxy-octanoyl-ACP hydro-lyase | 7-methyl-3-hydroxy-octanoyl-ACP → H2O + 7-methyl-trans-oct-2-enoyl-ACP | cytosol | 4.2.1.0 | - | -
7-methyl-trans-oct-2-enoyl-ACP:NADP+ oxidoreductase (A-specific) | NADPH + H+ + 7-methyl-trans-oct-2-enoyl-ACP → NADP + 7-methyl-octanoyl-ACP | cytosol | 1.3.1.0 | - | -
7-methyl-octanoyl-ACP:malonyl-[acyl-carrier-protein] C-acyltransferase (decarboxylating) | Malonyl-acyl-carrierprotein- + 7-methyl-octanoyl-ACP → CO2 + ACP + 9-methyl-3-oxo-decanoyl-ACP | cytosol | 2.3.1.0 | 47715_._211_._peg_._2014 and 47715_._211_._peg_._2019 | -
9-methyl-3-oxo-decanoyl-ACP:NADP+ oxidoreductase | NADPH + H+ + 9-methyl-3-oxo-decanoyl-ACP → NADP + 9-methyl-3-hydroxy-decanoyl-ACP | cytosol | 1.1.1.0 | - | -
9-methyl-3-hydroxy-decanoyl-ACP hydro-lyase | 9-methyl-3-hydroxy-decanoyl-ACP → H2O + 9-methyl-trans-dec-2-enoyl-ACP | cytosol | 4.2.1.0 | - | -
9-methyl-trans-dec-2-enoyl-ACP:NADP+ oxidoreductase (A-specific) | NADPH + H+ + 9-methyl-trans-dec-2-enoyl-ACP → NADP + 9-methyl-decanoyl-ACP | cytosol | 1.3.1.0 | - | -
9-methyl-decanoyl-ACP:malonyl-[acyl-carrier-protein] C-acyltransferase (decarboxylating) | Malonyl-acyl-carrierprotein- + 9-methyl-decanoyl-ACP → CO2 + ACP + 11-methyl-3-oxo-dodecanoyl-ACP | cytosol | 2.3.1.0 | 47715_._211_._peg_._2014 and 47715_._211_._peg_._2019 | -
11-methyl-3-oxo-dodecanoyl-ACP:NADP+ oxidoreductase | NADPH + H+ + 11-methyl-3-oxo-dodecanoyl-ACP → NADP + 11-methyl-3-hydroxy-dodecanoyl-ACP | cytosol | 1.1.1.0 | - | -
11-methyl-3-hydroxy-dodecanoyl-ACP hydro-lyase | 11-methyl-3-hydroxy-dodecanoyl-ACP → H2O + 11-methyl-trans-dodec-2-enoyl-ACP | cytosol | 4.2.1.0 | - | -
11-methyl-trans-dodec-2-enoyl-ACP:NADP+ oxidoreductase (A-specific) | NADPH + H+ + 11-methyl-trans-dodec-2-enoyl-ACP → NADP + 11-methyl-dodecanoyl-ACP | cytosol | 1.3.1.0 | - | -
11-methyl-dodecanoyl-ACP:malonyl-[acyl-carrier-protein] C-acyltransferase (decarboxylating) | Malonyl-acyl-carrierprotein- + 11-methyl-dodecanoyl-ACP → CO2 + ACP + 13-methyl-3-oxo-tetra-decanoyl-ACP | cytosol | 2.3.1.0 | 47715_._211_._peg_._2014 and 47715_._211_._peg_._2019 | -
13-methyl-3-oxo-tetra-decanoyl-ACP:NADP+ oxidoreductase | NADPH + H+ + 13-methyl-3-oxo-tetra-decanoyl-ACP → NADP + 13-methyl-3-hydroxy-tetra-decanoyl-ACP | cytosol | 1.1.1.0 | - | -
13-methyl-3-hydroxy-tetra-decanoyl-ACP hydro-lyase | 13-methyl-3-hydroxy-tetra-decanoyl-ACP → H2O + 13-methyl-trans-tetra-dec-2-enoyl-ACP | cytosol | 4.2.1.0 | - | -
13-methyl-trans-tetra-dec-2-enoyl-ACP:NADP+ oxidoreductase (A-specific) | NADPH + H+ + 13-methyl-trans-tetra-dec-2-enoyl-ACP → NADP + 13-methyl-tetra-decanoyl-ACP | cytosol | 1.3.1.0 | - | -
13-methyl-tetra-decanoyl-ACP:malonyl-[acyl-carrier-protein] C-acyltransferase (decarboxylating) | Malonyl-acyl-carrierprotein- + 13-methyl-tetra-decanoyl-ACP → CO2 + ACP + 15-methyl-3-oxo-hexa-decanoyl-ACP | cytosol | 2.3.1.0 | 47715_._211_._peg_._2014 and 47715_._211_._peg_._2019 | -
15-methyl-3-oxo-hexa-decanoyl-ACP:NADP+ oxidoreductase | NADPH + H+ + 15-methyl-3-oxo-hexa-decanoyl-ACP → NADP + 15-methyl-3-hydroxy-hexa-decanoyl-ACP | cytosol | 1.1.1.0 | - | -
15-methyl-3-hydroxy-hexa-decanoyl-ACP hydro-lyase | 15-methyl-3-hydroxy-hexa-decanoyl-ACP → H2O + 15-methyl-trans-hexa-dec-2-enoyl-ACP | cytosol | 4.2.1.0 | - | -
15-methyl-trans-hexa-dec-2-enoyl-ACP:NADP+ oxidoreductase (A-specific) | NADPH + H+ + 15-methyl-trans-hexa-dec-2-enoyl-ACP → NADP + 15-methyl-hexa-decanoyl-ACP | cytosol | 1.3.1.0 | - | -
4-methyl-3-oxo-hexanoyl-ACP:NADP+ oxidoreductase | NADPH + H+ + 4-methyl-3-oxo-hexanoyl-ACP → NADP + 4-methyl-3-hydroxy-hexanoyl-ACP | cytosol | 1.1.1.0 | - | -
4-methyl-3-hydroxy-hexanoyl-ACP hydro-lyase | 4-methyl-3-hydroxy-hexanoyl-ACP → H2O + 4-methyl-trans-hex-2-enoyl-ACP | cytosol | 4.2.1.0 | - | -
4-methyl-trans-hex-2-enoyl-ACP:NADP+ oxidoreductase (A-specific) | NADPH + H+ + 4-methyl-trans-hex-2-enoyl-ACP → NADP + 4-methyl-hexanoyl-ACP | cytosol | 1.3.1.0 | - | -
4-methyl-hexanoyl-ACP:malonyl-[acyl-carrier-protein] C-acyltransferase (decarboxylating) | Malonyl-acyl-carrierprotein- + 4-methyl-hexanoyl-ACP → CO2 + ACP + 6-methyl-3-oxo-octanoyl-ACP | cytosol | 2.3.1.0 | 47715_._211_._peg_._2014 and 47715_._211_._peg_._2019 | -
6-methyl-3-oxo-octanoyl-ACP:NADP+ oxidoreductase | NADPH + H+ + 6-methyl-3-oxo-octanoyl-ACP → NADP + 6-methyl-3-hydroxy-octanoyl-ACP | cytosol | 1.1.1.0 | - | -
6-methyl-3-hydroxy-octanoyl-ACP hydro-lyase | 6-methyl-3-hydroxy-octanoyl-ACP → H2O + 6-methyl-trans-oct-2-enoyl-ACP | cytosol | 4.2.1.0 | - | -
6-methyl-trans-oct-2-enoyl-ACP:NADP+ oxidoreductase (A-specific) | NADPH + H+ + 6-methyl-trans-oct-2-enoyl-ACP → NADP + 6-methyl-octanoyl-ACP | cytosol | 1.3.1.0 | - | -
6-methyl-octanoyl-ACP:malonyl-[acyl-carrier-protein] C-acyltransferase (decarboxylating) | Malonyl-acyl-carrierprotein- + 6-methyl-octanoyl-ACP → CO2 + ACP + 8-methyl-3-oxo-decanoyl-ACP | cytosol | 2.3.1.0 | 47715_._211_._peg_._2014 and 47715_._211_._peg_._2019 | -
8-methyl-3-oxo-decanoyl-ACP:NADP+ oxidoreductase | NADPH + H+ + 8-methyl-3-oxo-decanoyl-ACP → NADP + 8-methyl-3-hydroxy-decanoyl-ACP | cytosol | 1.1.1.0 | - | -
8-methyl-3-hydroxy-decanoyl-ACP hydro-lyase | 8-methyl-3-hydroxy-decanoyl-ACP → H2O + 8-methyl-trans-dec-2-enoyl-ACP | cytosol | 4.2.1.0 | - | -
8-methyl-trans-dec-2-enoyl-ACP:NADP+ oxidoreductase (A-specific) | NADPH + H+ + 8-methyl-trans-dec-2-enoyl-ACP → NADP + 8-methyl-decanoyl-ACP | cytosol | 1.3.1.0 | - | -
8-methyl-decanoyl-ACP:malonyl-[acyl-carrier-protein] C-acyltransferase (decarboxylating) | Malonyl-acyl-carrierprotein- + 8-methyl-decanoyl-ACP → CO2 + ACP + 10-methyl-3-oxo-dodecanoyl-ACP | cytosol | 2.3.1.0 | 47715_._211_._peg_._2014 and 47715_._211_._peg_._2019 | -
10-methyl-3-oxo-dodecanoyl-ACP:NADP+ oxidoreductase | NADPH + H+ + 10-methyl-3-oxo-dodecanoyl-ACP → NADP + 10-methyl-3-hydroxy-dodecanoyl-ACP | cytosol | 1.1.1.0 | - | -
10-methyl-3-hydroxy-dodecanoyl-ACP hydro-lyase | 10-methyl-3-hydroxy-dodecanoyl-ACP → H2O + 10-methyl-trans-dodec-2-enoyl-ACP | cytosol | 4.2.1.0 | - | -
10-methyl-trans-dodec-2-enoyl-ACP:NADP+ oxidoreductase (A-specific) | NADPH + H+ + 10-methyl-trans-dodec-2-enoyl-ACP → NADP + 10-methyl-dodecanoyl-ACP | cytosol | 1.3.1.0 | - | -
10-methyl-dodecanoyl-ACP:malonyl-[acyl-carrier-protein] C-acyltransferase (decarboxylating) | Malonyl-acyl-carrierprotein- + 10-methyl-dodecanoyl-ACP → CO2 + ACP + 12-methyl-3-oxo-tetra-decanoyl-ACP | cytosol | 2.3.1.0 | 47715_._211_._peg_._2014 and 47715_._211_._peg_._2019 | -
12-methyl-3-oxo-tetra-decanoyl-ACP:NADP+ oxidoreductase | NADPH + H+ + 12-methyl-3-oxo-tetra-decanoyl-ACP → NADP + 12-methyl-3-hydroxy-tetra-decanoyl-ACP | cytosol | 1.1.1.0 | - | -
12-methyl-3-hydroxy-tetra-decanoyl-ACP hydro-lyase | 12-methyl-3-hydroxy-tetra-decanoyl-ACP → H2O + 12-methyl-trans-tetra-dec-2-enoyl-ACP | cytosol | 4.2.1.0 | - | -
12-methyl-trans-tetra-dec-2-enoyl-ACP:NADP+ oxidoreductase (A-specific) | NADPH + H+ + 12-methyl-trans-tetra-dec-2-enoyl-ACP → NADP + 12-methyl-tetra-decanoyl-ACP | cytosol | 1.3.1.0 | - | -
12-methyl-tetra-decanoyl-ACP:malonyl-[acyl-carrier-protein] C-acyltransferase (decarboxylating) | Malonyl-acyl-carrierprotein- + 12-methyl-tetra-decanoyl-ACP → CO2 + ACP + 14-methyl-3-oxo-hexa-decanoyl-ACP | cytosol | 2.3.1.0 | 47715_._211_._peg_._2014 and 47715_._211_._peg_._2019 | -
14-methyl-3-oxo-hexa-decanoyl-ACP:NADP+ oxidoreductase | NADPH + H+ + 14-methyl-3-oxo-hexa-decanoyl-ACP → NADP + 14-methyl-3-hydroxy-hexa-decanoyl-ACP | cytosol | 1.1.1.0 | - | -
14-methyl-3-hydroxy-hexa-decanoyl-ACP hydro-lyase | 14-methyl-3-hydroxy-hexa-decanoyl-ACP → H2O + 14-methyl-trans-hexa-dec-2-enoyl-ACP | cytosol | 4.2.1.0 | - | -
14-methyl-trans-hexa-dec-2-enoyl-ACP:NADP+ oxidoreductase (A-specific) | NADPH + H+ + 14-methyl-trans-hexa-dec-2-enoyl-ACP → NADP + 14-methyl-hexa-decanoyl-ACP | cytosol | 1.3.1.0 | - | -
DNA replication | → DNA replication | cytosol | - | (47715_._211_._peg_._2701 or 47715_._211_._peg_._453 or 47715_._211_._peg_._455) and 47715_._211_._peg_._1068 and 47715_._211_._peg_._1210 and 47715_._211_._peg_._1211 and 47715_._211_._peg_._1524 and 47715_._211_._peg_._2148 and 47715_._211_._peg_._2154 and 47715_._211_._peg_._2518 and 47715_._211_._peg_._2555 and 47715_._211_._peg_._2562 and 47715_._211_._peg_._2563 and 47715_._211_._peg_._2573 and 47715_._211_._peg_._2694 and 47715_._211_._peg_._2695 and 47715_._211_._peg_._2699 and 47715_._211_._peg_._2700 and 47715_._211_._peg_._414 and 47715_._211_._peg_._967 and 47715_._211_._peg_._988 | -
ATP:guanidinoethyyl-methyl-phosphate phosphotransferase | ATP + Guanidinoethyl methyl phosphate ⇌ ADP + H+ + N'-Phosphoguanidinoethyl methyl phosphate | cytosol | 2.7.3.7 | 47715_._211_._peg_._647 | -
ATP:D-ribose-5-phosphate 1-phosphotransferase | ATP + H+ + ribose-5-phosphate ⇌ ADP + Ribose 1,5-bisphosphate | cytosol | 2.7.1.18 | 47715_._211_._peg_._2822 | -
isopentadecanoyl-lipoteichoic acid synthesis (n=24), linked, glucose substituted | 24 UDP-glucose + Isopentadecanoyllipoteichoic acid (n=24), linked, unsubstituted ⇌ 24 UDP + Isopentadecanoyllipoteichoic acid (n=24), linked, glucose substituted | cytosol | 2.4.1.52 | 47715_._211_._peg_._2610 or 47715_._211_._peg_._2611 or 47715_._211_._peg_._2743 or 47715_._211_._peg_._2744 or 47715_._211_._peg_._902 or 47715_._211_._peg_._903 | -
rxn03463 | CMP-N-acetylneuraminate + GT1a ⇌ CMP + H+ + GQ1 | cytosol | 2.4.99.8 | 47715_._211_._peg_._998 | -
Acylneuraminyl hydrolase | Neu5Ac + GT1b ⇌ H2O + GQ1 | cytosol | 3.2.1.18 | 47715_._211_._peg_._1760 | -
Lactose galactohydrolase | H2O + LACT ⇌ D-Glucose + Galactose | cytosol | 3.2.1.108, 3.2.1.23 | 47715_._211_._peg_._2737 or 47715_._211_._peg_._2737 | -
Maltodextrin glucosidase (maltopentaose) | H2O + Maltopentaose ⇌ D-Glucose + Maltotetraose | cytosol | - | 47715_._211_._peg_._721 or 47715_._211_._peg_._76 or 47715_._211_._peg_._77 | -
D-Glucose-1-phosphate:D-glucose-1-phosphate 6-phosphotransferase | 2 H+ + 2 Glucose-1-phosphate ⇌ D-Glucose + D-glucose-1,6-biphosphate | cytosol | 2.7.1.41 | 47715_._211_._peg_._2199 or 47715_._211_._peg_._737 | -
Maltodextrin glucosidase (maltohexaose) | H2O + Maltohexaose ⇌ D-Glucose + Maltopentaose | cytosol | - | 47715_._211_._peg_._721 or 47715_._211_._peg_._76 or 47715_._211_._peg_._77 | -
Maltodextrin glucosidase (maltotetraose) | H2O + Maltotetraose ⇌ D-Glucose + Amylotriose | cytosol | - | 47715_._211_._peg_._721 or 47715_._211_._peg_._76 or 47715_._211_._peg_._77 | -
D-glucose aldose-ketose-isomerase | D-Glucose ⇌ D-Fructose | cytosol | 5.3.1.5 | 47715_._211_._peg_._2790 | -
Maltodextrin glucosidase (maltoheptaose) | H2O + Maltoheptaose ⇌ D-Glucose + Maltohexaose | cytosol | - | 47715_._211_._peg_._721 or 47715_._211_._peg_._76 or 47715_._211_._peg_._77 | -
beta-glucosidase (methyl-alpha-D-glucoside) | H2O + alpha-Methyl-D-glucoside ⇌ D-Glucose + Methanol | cytosol | 3.2.1.21 | 47715_._211_._peg_._1760 | -
beta-glucosidase | H2O + beta-Methylglucoside ⇌ D-Glucose + Methanol | cytosol | 3.2.1.21 | 47715_._211_._peg_._1760 | -
Gal-beta1->3GalNAc-beta1->4Gal-beta1->4Glc-beta1->1'Cer galactohydrolase | H2O + GA1 ⇌ Galactose + GA2 | cytosol | 3.2.1.23 | 47715_._211_._peg_._2737 | -
rxn06752 | H2O + GM2 ⇌ Neu5Ac + GA2 | cytosol | 3.2.1.18 | 47715_._211_._peg_._1760 | -
rxn06394 | Neu5Ac + LacCer ⇌ H2O + GM3 | cytosol | 3.2.1.18 | 47715_._211_._peg_._1760 | -
rxn03467 | H2O + GT1b ⇌ Neu5Ac + GD1b | cytosol | 3.2.1.18 | 47715_._211_._peg_._1760 | -
rxn06760 | Neu5Ac + GM1 ⇌ H2O + GD1a | cytosol | 3.2.1.18 | 47715_._211_._peg_._1760 | -
rxn03185 | CMP-N-acetylneuraminate + GD1a ⇌ CMP + H+ + GT1b | cytosol | 2.4.99.8 | 47715_._211_._peg_._998 | -
rxn06759 | CMP-N-acetylneuraminate + GM1 ⇌ CMP + H+ + GD1b | cytosol | 2.4.99.8 | 47715_._211_._peg_._998 | -